# Cardiolipin Biosynthesis CL(10:0/14:0/i-17:0/i-17:0) (SMP0177739)

Organism: Homo sapiens
Category: Metabolic

## Description
Cardiolipin (CL) is an important component of the inner mitochondrial membrane where it constitutes about 20% of the total lipid composition. It is essential for the optimal function of numerous enzymes that are involved in mitochondrial energy metabolism (Wikipedia). Cardiolipin biosynthesis occurs mainly in the mitochondria, but there also exists an alternative synthesis route for CDP-diacylglycerol that takes place in the endoplasmic reticulum. This second route may supplement this pathway. All membrane-localized enzymes are coloured dark green in the image. First, dihydroxyacetone phosphate (or glycerone phosphate) from glycolysis is used by the cytosolic enzyme glycerol-3-phosphate dehydrogenase [NAD(+)] to synthesize sn-glycerol 3-phosphate. Second, the mitochondrial outer membrane enzyme glycerol-3-phosphate acyltransferase esterifies an acyl-group to the sn-1 position of sn-glycerol 3-phosphate to form 1-acyl-sn-glycerol 3-phosphate (lysophosphatidic acid or LPA). Third, the enzyme 1-acyl-sn-glycerol-3-phosphate acyltransferase converts LPA into phosphatidic acid (PA or 1,2-diacyl-sn-glycerol 3-phosphate) by esterifying an acyl-group to the sn-2 position of the glycerol backbone. PA is then transferred to the inner mitochondrial membrane to continue cardiolipin synthesis. Fourth, magnesium-dependent phosphatidate cytidylyltransferase catalyzes the conversion of PA into CDP-diacylglycerol. Fifth, CDP-diacylglycerol--glycerol-3-phosphate 3-phosphatidyltransferase synthesizes phosphatidylglycerophosphate (PGP). Sixth, phosphatidylglycerophosphatase and protein-tyrosine phosphatase dephosphorylates PGP to form phosphatidylglycerol (PG). Last, cardiolipin synthase catalyzes the synthesis of cardiolipin by transferring a phosphatidyl group from a second CDP-diacylglycerol to PG. It requires a divalent metal cation cofactor.

## Reactions among these elements
1. Dihydroxyacetone phosphate + NADH => Glycerol 3-phosphate + NAD; enzyme: Glycerol-3-phosphate dehydrogenase [NAD(+)], cytoplasmic (GPD1)
2. Decanoyl-CoA + Glycerol 3-phosphate => Coenzyme A + LysoPA(10:0/0:0); enzyme: Glycerol-3-phosphate acyltransferase (GPAM), glycerol-3-phosphate acyltransferase
3. LysoPA(10:0/0:0) + Tetradecanoyl-CoA  => Coenzyme A + PA(10:0/14:0); enzyme: 1-Acyl-sn-glycerol-3-phosphate acyltransferase epsilon

## Proteins
Glycerol-3-phosphate dehydrogenase [NAD(+)], cytoplasmic (GPD1, P21695); 1-Acyl-sn-glycerol-3-phosphate acyltransferase epsilon (AGPAT5, Q9NUQ2); Phosphatidate cytidylyltransferase 2 (CDS2, O95674); CDP-diacylglycerol--glycerol-3-phosphate 3-phosphatidyltransferase, mitochondrial (PGS1, Q32NB8); Phosphatidylglycerophosphatase and protein-tyrosine phosphatase 1 (PTPMT1, Q8WUK0); Cardiolipin synthase (CRLS1, Q9UJA2); Glycerol-3-phosphate acyltransferase

## Genes in the diagram
GPAM

## Metabolites
CDP-DG(10:0/14:0); CDP-DG(i-17:0/i-17:0); Coenzyme A; Cytidine monophosphate; Cytidine triphosphate; Decanoyl-CoA; Dihydroxyacetone phosphate; Glycerol 3-phosphate; Hydrogen Ion; LysoPA(10:0/0:0); NAD; NADH; PA(10:0/14:0); PG(16:0/16:0); PGP(10:0/14:0); Phosphate; Pyrophosphate; Tetradecanoyl-CoA ; Water

## References
PMID 16678169, PMID 21173190, PMID 22409430, PMID 16460752, PMID 24549054, PMID 7772607, PMID 14702039, PMID 17974005